82135.84 (emmamglass/bacterialvaginosis_interactions): Thiamine metabolism
Organism: Fannyhessea vaginae
3 reactions and 3 genes.
The model file names no subsystems; reactions are grouped by the subsystem or pathway that their identifiers have in BiGG, VMH, KEGG or MetaCyc, so a group may be only a fragment of its pathway.
Identifiers like psuu:Psuf_007680 are KEGG genes, often of other species, which seem to stand in for this genome's matching genes.

- Thiamine phosphate + H2O -> Thiamin + Phosphate + H+ in the cytosol. Rxnqt-4191.D (EC 3.1.3.-, 3.1.3.100, 3.1.3.2), encoded by psuu:Psuf_007680 or ols:Olsu_0551.
- ATP + Thiamin <-> AMP + TPP + H+ in the cytosol. Thiamine Pyrophosphokinase (EC 2.7.6.2), encoded by apv:Apar_0864.
- TPP + H2O <-> Phosphate + H+ + Thiamine phosphate in the cytosol. Thiamin Diphosphate Phosphohydrolase (EC 3.6.1.15), encoded by psuu:Psuf_007680 or ols:Olsu_0551.

Genes: psuu:Psuf_007680, ols:Olsu_0551, apv:Apar_0864